Penicillin and cephalosporin biosynthesis - Stenotrophomonas sp. Pemsol
KEGG pathway steo00311
Organism: Stenotrophomonas sp. Pemsol (Prokaryotes > Bacteria > other Gammaproteobacteria > Stenotrophomonas)
The steps and any description are KEGG's general ones. This genome's genes are matched to them by orthology.
Only part of this genome's gene assignments is listed here.
Class: Metabolism > Biosynthesis of other secondary metabolites

Reactions:
  Penicillin => 6-Aminopenicillanate. Penicillin + H2O <=> Carboxylate + 6-Aminopenicillanate (R02170, EC 3.5.1.11). Catalysed by penicillin G amidase: PEM_04915.
  Penicillin => Penicilloic acid. Penicillin + H2O <=> Penicilloic acid (R06363, EC 3.5.2.6). Catalysed by beta-lactamase class A: blaL2 (PEM_13280).
